HS (PaulineGHG/aucomana): methylerythritol phosphate pathway II
Organism: an organism or community that the file does not name
9 reactions and 9 genes.

1. 2-C-methyl-D-erythritol 4-phosphate cytidylyltransferase
   H+ + 2-C-methyl-D-erythritol 4-phosphate + CTP → 4-(cytidine 5'-diphospho)-2-C-methyl-D-erythritol + diphosphate  (cytosol)
   Genes: CP000802_1_2876

2. 4-diphosphocytidyl-2C-methyl-D-erythritol kinase
   4-(cytidine 5'-diphospho)-2-C-methyl-D-erythritol + ATP → H+ + 2-phospho-4-(cytidine 5'-diphospho)-2-C-methyl-D-erythritol + ADP  (cytosol)
   Genes: CP000802_1_1307

3. 2C-methyl-D-erythritol 2,4-cyclodiphosphate synthase
   2-phospho-4-(cytidine 5'-diphospho)-2-C-methyl-D-erythritol → CMP + 2-C-methyl-D-erythritol-2,4-cyclodiphosphate  (cytosol)
   Genes: CP000802_1_2875

4. 4-hydroxy-3-methylbut-2-en-1-yl diphosphate synthase
   2-C-methyl-D-erythritol-2,4-cyclodiphosphate + 2 a reduced ferredoxin [iron-sulfur] cluster + H+ → (E)-4-hydroxy-3-methylbut-2-en-1-yl diphosphate + 2 an oxidized ferredoxin [iron-sulfur] cluster + H2O  (cytosol)
   Genes: CP000802_1_2653

5. 4-hydroxy-3-methylbut-2-enyl diphosphate reductase
   (E)-4-hydroxy-3-methylbut-2-en-1-yl diphosphate + 2 a reduced ferredoxin [iron-sulfur] cluster + 2 H+ → isopentenyl diphosphate + 2 an oxidized ferredoxin [iron-sulfur] cluster + H2O  (cytosol)
   Genes: (CP000802_1_0031) or (CP000802_1_1014)

6. isopentenyl-diphosphate delta-isomerase, type 1
   isopentenyl diphosphate ⇌ prenyl diphosphate  (cytosol)
   Genes: CP000802_1_3043

7. 4-hydroxy-3-methylbut-2-enyl diphosphate reductase
   (E)-4-hydroxy-3-methylbut-2-en-1-yl diphosphate + 2 a reduced ferredoxin [iron-sulfur] cluster + 2 H+ → prenyl diphosphate + 2 an oxidized ferredoxin [iron-sulfur] cluster + H2O  (cytosol)
   Genes: (CP000802_1_0031) or (CP000802_1_1014)

8. 1-deoxy-D-xylulose 5-phosphate reductoisomerase
   2-C-methyl-D-erythritol 4-phosphate + NADP+ ⇌ 1-deoxy-D-xylulose 5-phosphate + NADPH + H+  (cytosol)
   Genes: CP000802_1_0176

9. 1-deoxy-D-xylulose-5-phosphate synthase
   H+ + pyruvate + D-glyceraldehyde 3-phosphate → 1-deoxy-D-xylulose 5-phosphate + CO2  (cytosol)
   Genes: CP000802_1_0490

Genes: CP000802_1_1307, CP000802_1_2876, CP000802_1_0176, CP000802_1_0490, CP000802_1_3043, CP000802_1_0031, CP000802_1_1014, CP000802_1_2875, CP000802_1_2653